Limonene and pinene degradation in an organism or community that the file does not name
Subsystem of 1496.17442.PATRIC.KEGGprot.bhi (csbl/cdifficile_diet_interactions), a genome-scale metabolic model of an organism or community that the file does not name. It holds 3 reactions and 4 genes.
The model file names no subsystems; reactions are grouped by the subsystem or pathway that their identifiers have in BiGG, VMH, KEGG or MetaCyc, so a group may be only a fragment of its pathway.
Gene identifiers with a prefix, such as kphy:AOZ06_24390, appear to be sequence matches in KEGG and can belong to other species.

- (4S,7R)-4-Isopropenyl-7-methyl-2-oxo-oxepanone + H2O => (3S)-6-Hydroxy-3-isopropenyl-heptanoate + H+ in the cytosol. 4-isopropenyl-7-methyloxepan-2-one lactonohydrolase (EC 3.1.1.83), encoded by kphy:AOZ06_24390 or lmoi:VV02_16325.
- Perillyl alcohol + NAD <=> Perillaldehyde + NADH + H+ in the cytosol. Perillyl-alcohol:NAD+ oxidoreductase (EC 1.1.1.144), encoded by ag:AAC25032.
- Perillaldehyde + H2O + NAD <=> Perillic acid + NADH + 2 H+ in the cytosol. Aldehyde:NAD+ oxidoreductase (EC 1.2.1.3), encoded by cdc:CD196_2070.

Genes: kphy:AOZ06_24390, lmoi:VV02_16325, cdc:CD196_2070, ag:AAC25032